Propanoate metabolism in Fructilactobacillus lindneri
Subsystem of Lactobacillus lindneri strain TMW 1.1993 (Tjmoutinho/Lactobacillus), a genome-scale metabolic model of Fructilactobacillus lindneri. It holds 6 reactions and 6 genes.
The model file names no subsystems; reactions are grouped by the subsystem or pathway that their identifiers have in BiGG, VMH, KEGG or MetaCyc, so a group may be only a fragment of its pathway.

reaction | equation | compartment | EC | gene rule | PMID
rxn00678_c: (S)-2-Methyl-3-oxopropanoyl-CoA:pyruvate carboxyltransferase | Pyruvate + D-methylmalonyl-CoA <=> Oxaloacetate + Propionyl-CoA | cytosol | 2.1.3.1 | 53444_._22_._peg_._1258 | -
rxn00258_c: Malonyl-CoA:pyruvate carboxytransferase | Pyruvate + Malonyl-CoA <=> Acetyl-CoA + Oxaloacetate | cytosol | 2.1.3.1 | 53444_._22_._peg_._1258 | -
rxn00670_c: propanoyl-CoA:phosphate propanoyltransferase | Phosphate + Propionyl-CoA <=> CoA + Propionyl phosphate | cytosol | 2.3.1.-, 2.3.1.222, 2.3.1.8 | 53444_._22_._peg_._1313 | -
rxn00985_c: ATP:propanoate phosphotransferase | ATP + Propionate <=> ADP + Propionyl phosphate | cytosol | 2.7.2.1, 2.7.2.15 | 53444_._22_._peg_._1165 | -
rxn00532_c: 3-oxopropanoate:NADP+ oxidoreductase (CoA-malonylating) | NADP + CoA + 3-Oxopropanoate <=> NADPH + H+ + Malonyl-CoA | cytosol | 1.2.1.-, 1.2.1.18, 1.2.1.75 | 53444_._22_._peg_._451 | -
rxn00741_c: 2-Hydroxybutyrate:NAD+ oxidoreductase | NAD + 2-Hydroxybutyrate <=> NADH + H+ + 2-Oxobutyrate | cytosol | 1.1.1.27 | 53444_._22_._peg_._737 or 53444_._22_._peg_._8 | -